One subsystem of reference_database_800 (csiro/PLUM), a genome-scale metabolic model of Pseudomonas aeruginosa PAO1: 4 reactions.
The model file names no subsystems; reactions are grouped by the subsystem or pathway that their identifiers have in BiGG, VMH, KEGG or MetaCyc, so a group may be only a fragment of its pathway.

1. HMR 7437
   STn antigen g [Golgi apparatus] → STn antigen g [cytosol]

2. Blood group intracellular transport
   Lacto-N-fucopentaosyl III ceramide [Golgi apparatus] → Lacto-N-fucopentaosyl III ceramide [cytosol]

3. Dihydroceramide Transport, Golgi Apparatus
   Dihydroceramide (homo sapiens) [cytosol] → Dihydroceramide (homo sapiens) [Golgi apparatus]

4. Galgluside hs intracellular transport
   Galactosyl glucosyl ceramide [cytosol] → Galactosyl glucosyl ceramide [Golgi apparatus]

Subsystem: Transport, Golgi Apparatus